Path2Models BMID000000142159: Pyrimidine metabolism
Organism: Listeria monocytogenes SLCC2479
67 reactions and 45 genes.
The model assigns no subsystems; reactions are grouped by the KEGG pathway of their KEGG reaction, so a group may be only a fragment of its pathway. Arrows are two-way because the pipeline did not curate directions.

1. ATP:UMP phosphotransferase, EC 2.7.4.14, 2.7.4.22, 2.7.4.25, 2.7.4.4
   UDP + ADP ⇌ ATP + UMP(2-)  (intracellular)
   Genes: LMOSLCC2479_1373 or LMOSLCC2479_2003

2. UMP:diphosphate phospho-alpha-D-ribosyltransferase, EC 2.4.2.9
   uracil + 5-phosphoribosyl diphosphate ⇌ diphosphate(3-) + UMP(2-)  (intracellular)
   Genes: LMOSLCC2479_1904 or LMOSLCC2479_2601

3. Orotidine-5'-phosphate:diphosphate phospho-alpha-D-ribosyl-transferase, EC 2.4.2.10
   orotate + 5-phosphoribosyl diphosphate ⇌ diphosphate(3-) + orotidine 5'-phosphate(3-)  (intracellular)
   Genes: LMOSLCC2479_1895

4. orotidine-5'-phosphate carboxy-lyase (UMP-forming), EC 4.1.1.23
   H(+) + orotidine 5'-phosphate(3-) ⇌ CO(2) + UMP(2-)  (intracellular)
   Genes: LMOSLCC2479_1896

5. ATP:uridine 5'-phosphotransferase, EC 2.7.1.48
   H(+) + ADP + UMP(2-) ⇌ uridine + ATP  (intracellular)
   Genes: LMOSLCC2479_1558

6. UTP:uridine 5'-phosphotransferase, EC 2.7.1.48
   2 H(+) + UDP + UMP(2-) ⇌ UTP (3-) + uridine  (intracellular)
   Genes: LMOSLCC2479_1558

7. GTP:uridine 5'-phosphotransferase, EC 2.7.1.48
   H(+) + uridine + GTP ⇌ H(+) + GDP(2-) + UMP(2-)  (intracellular)
   Genes: LMOSLCC2479_1558

8. GTP:cytidine 5'-phosphotransferase, EC 2.7.1.-, 2.7.1.48
   H(+) + cytidine + GTP ⇌ H(+) + GDP(2-) + CMP  (intracellular)
   Genes: LMOSLCC2479_1558

9. ITP:uridine 5'-phosphotransferase, EC 2.7.1.48
   2 H(+) + UMP(2-) + IDP ⇌ uridine + ITP(3-)  (intracellular)
   Genes: LMOSLCC2479_1558

10. ITP:cytidine 5'-phosphotransferase, EC 2.7.1.48
   2 H(+) + CMP + IDP ⇌ cytidine + ITP(3-)  (intracellular)
   Genes: LMOSLCC2479_1558

11. ATP:cytidine 5'-phosphotransferase, EC 2.7.1.-, 2.7.1.48, 2.7.1.76
   H(+) + CMP + ADP ⇌ ATP + cytidine  (intracellular)
   Genes: LMOSLCC2479_1558

12. UTP:cytidine 5'-phosphotransferase, EC 2.7.1.48
   2 H(+) + UDP + CMP ⇌ UTP (3-) + cytidine  (intracellular)
   Genes: LMOSLCC2479_1558

13. dATP:cytidine 5'-phosphotransferase, EC 2.7.1.48
   H(+) + CMP + dADP ⇌ dATP + cytidine  (intracellular)
   Genes: LMOSLCC2479_1558

14. dGTP:cytidine 5'-phosphotransferase, EC 2.7.1.48
   2 H(+) + CMP + dGDP ⇌ cytidine + dGTP(3-)  (intracellular)
   Genes: LMOSLCC2479_1558

15. dTTP:cytidine 5'-phosphotransferase, EC 2.7.1.48
   2 H(+) + dTDP + CMP ⇌ cytidine + dTTP(3-)  (intracellular)
   Genes: LMOSLCC2479_1558

16. dCTP:cytidine 5'-phosphotransferase, EC 2.7.1.48
   2 H(+) + CMP + dCDP ⇌ cytidine + dCTP(3-)  (intracellular)
   Genes: LMOSLCC2479_1558

17. dUTP:cytidine 5'-phosphotransferase, EC 2.7.1.48
   2 H(+) + CMP + dUDP ⇌ cytidine + dUTP(3-)  (intracellular)
   Genes: LMOSLCC2479_1558

18. Cytidine-5'-monophosphate phosphohydrolase, EC 3.1.3.1, 3.1.3.2, 3.1.3.5
   H2O + CMP ⇌ cytidine + phosphate  (intracellular)
   Genes: LMOSLCC2479_0129

19. Cytidine aminohydrolase, EC 3.5.4.5
   H(+) + H2O + cytidine ⇌ NH4(+) + uridine  (intracellular)
   Genes: LMOSLCC2479_1524

20. UTP:ammonia ligase (ADP-forming), EC 6.3.4.2
   2 H(+) + CTP(3-) + ADP + phosphate ⇌ UTP (3-) + NH4(+) + ATP  (intracellular)
   Genes: LMOSLCC2479_2622

21. dCMP aminohydrolase, EC 3.5.4.12, 3.5.4.14
   H(+) + H2O + dCMP(2-) ⇌ NH4(+) + dUMP  (intracellular)
   Genes: LMOSLCC2479_1544

22. dUTP nucleotidohydrolase, EC 3.6.1.19, 3.6.1.23
   H2O + dUTP(3-) ⇌ H(+) + diphosphate(3-) + dUMP  (intracellular)
   Genes: LMOSLCC2479_1755 or LMOSLCC2479_1236

23. ATP:dUMP phosphotransferase, EC 2.7.4.14, 2.7.4.22, 2.7.4.25, 2.7.4.4, 2.7.4.9, 2.7.4.-
   dUDP + ADP ⇌ dUMP + ATP  (intracellular)
   Genes: LMOSLCC2479_2770

24. ATP:deoxyuridine 5'-phosphotransferase, EC 2.7.1.21, 2.7.1.76
   H(+) + dUMP + ADP ⇌ ATP + 2'-deoxyuridine  (intracellular)
   Genes: LMOSLCC2479_2607

25. Deoxycytidine aminohydrolase, EC 3.5.4.14, 3.5.4.5
   H(+) + H2O + 2'-deoxycytidine ⇌ NH4(+) + 2'-deoxyuridine  (intracellular)
   Genes: LMOSLCC2479_1524

26. deoxyuridine:orthophosphate 2-deoxy-D-ribosyltransferase, EC 2.4.2.1, 2.4.2.2, 2.4.2.23, 2.4.2.4
   2'-deoxyuridine + phosphate ⇌ uracil + 2-deoxy-alpha-D-ribose 1-phosphate(2-)  (intracellular)
   Genes: LMOSLCC2479_1920 or LMOSLCC2479_2016

27. uracil hydro-lyase (adding D-ribose 5-phosphate;pseudouridine-5'-phosphate-forming), EC 3.2.-.-, 4.2.1.70
   H2O + pseudouridine 5'-phosphate(2-) ⇌ uracil + D-ribose 5-phosphate  (intracellular)
   Genes: LMOSLCC2479_2400

28. 5,10-Methylenetetrahydrofolate:dUMP C-methyltransferase, EC 2.1.1.45
   (6R)-5,10-methylenetetrahydrofolate + dUMP ⇌ dTMP + dihydrofolate(2-)  (intracellular)
   Genes: LMOSLCC2479_1938

29. ATP:dTMP phosphotransferase, EC 2.7.4.12, 2.7.4.9
   dTDP + ADP ⇌ dTMP + ATP  (intracellular)
   Genes: LMOSLCC2479_2770

30. Thymidylate 5'-phosphohydrolase, EC 3.1.3.35, 3.1.3.5
   H2O + dTMP ⇌ thymidine + phosphate  (intracellular)
   Genes: LMOSLCC2479_0129

31. ATP:thymidine 5'-phosphotransferase, EC 2.7.1.21
   H(+) + dTMP + ADP ⇌ ATP + thymidine  (intracellular)
   Genes: LMOSLCC2479_2607

32. UTP:RNA uridylyltransferase, EC 2.7.7.48, 2.7.7.52, 2.7.7.6
   diphosphate(3-) + A 3'-phosphopolynucleotide ⇌ UTP (3-) + A 3'-phosphopolynucleotide  (intracellular)
   Genes: LMOSLCC2479_0258 or LMOSLCC2479_0259 or LMOSLCC2479_1890 or LMOSLCC2479_2623 or LMOSLCC2479_2672

33. polyribonucleotide:phosphate uridylyltransferase, EC 2.7.7.8
   UDP + A 3'-phosphopolynucleotide ⇌ A 3'-phosphopolynucleotide + phosphate  (intracellular)
   Genes: LMOSLCC2479_1391

34. CTP:RNA cytidylyltransferase (DNA-directed), EC 2.7.7.48, 2.7.7.6
   A 3'-phosphopolynucleotide + CTP(3-) ⇌ diphosphate(3-) + A 3'-phosphopolynucleotide  (intracellular)
   Genes: LMOSLCC2479_0258 or LMOSLCC2479_0259 or LMOSLCC2479_1890 or LMOSLCC2479_2623 or LMOSLCC2479_2672

35. polyribonucleotide:phosphate cytidylyltransferase, EC 2.7.7.8
   CDP + A 3'-phosphopolynucleotide ⇌ A 3'-phosphopolynucleotide + phosphate  (intracellular)
   Genes: LMOSLCC2479_1391

36. Deoxycytidine triphosphate:DNA deoxynucleotidyltransferase (DNA-directed), EC 2.7.7.7
   diphosphate(3-) + DNA ⇌ dCTP(3-) + DNA  (intracellular)
   Genes: LMOSLCC2479_0002 or LMOSLCC2479_0161 or LMOSLCC2479_1380 or LMOSLCC2479_1542 or LMOSLCC2479_1627 or LMOSLCC2479_1636 or LMOSLCC2479_2782

37. dCTP:uridine 5'-phosphotransferase, EC 2.7.1.48
   2 H(+) + dCDP + UMP(2-) ⇌ uridine + dCTP(3-)  (intracellular)
   Genes: LMOSLCC2479_1558

38. 2'-Deoxyuridine 5'-triphosphate:oxydized-thioredoxin 2'-oxidoreductase, EC 1.17.4.2
   thioredoxin + CTP(3-) ⇌ thioredoxin disulfide + H2O + dCTP(3-)  (intracellular)
   Genes: LMOSLCC2479_0279

39. ATP:dCDP phosphotransferase, EC 2.7.4.6
   H(+) + ATP + dCDP ⇌ dCTP(3-) + ADP  (intracellular)
   Genes: LMOSLCC2479_1992

40. 2'-Deoxyuridine 5'-diphosphate:oxidized-thioredoxin 2'-oxidoreductase, EC 1.17.4.1
   thioredoxin + UDP ⇌ thioredoxin disulfide + H2O + dUDP  (intracellular)
   Genes: LMOSLCC2479_2219 or LMOSLCC2479_2220

41. dUTP:uridine 5'-phosphotransferase, EC 2.7.1.48
   2 H(+) + dUDP + UMP(2-) ⇌ uridine + dUTP(3-)  (intracellular)
   Genes: LMOSLCC2479_1558

42. 2'-Deoxyuridine 5'-triphosphate:oxydized-thioredoxin 2'-oxidoreductase, EC 1.17.4.2
   thioredoxin disulfide + H2O + dUTP(3-) ⇌ UTP (3-) + thioredoxin  (intracellular)
   Genes: LMOSLCC2479_0279

43. NADPH:oxidized-thioredoxin oxidoreductase, EC 1.6.4.5, 1.8.1.9
   H(+) + thioredoxin disulfide + NADPH ⇌ thioredoxin + NADP(+)  (intracellular)
   Genes: LMOSLCC2479_2024 or LMOSLCC2479_2452 or LMOSLCC2479_2539

44. 2'-Deoxycytidine diphosphate:oxidized-thioredoxin 2'-oxidoreductase, EC 1.17.4.1
   thioredoxin + CDP ⇌ thioredoxin disulfide + H2O + dCDP  (intracellular)
   Genes: LMOSLCC2479_2219 or LMOSLCC2479_2220

45. ATP:dCMP phosphotransferase, EC 2.7.4.14, 2.7.4.25, 2.7.4.-
   dCDP + ADP ⇌ dCMP(2-) + ATP  (intracellular)
   Genes: LMOSLCC2479_2003

46. 2'-Deoxycytidine 5'-monophosphate phosphohydrolase, EC 3.1.3.-, 3.1.3.5
   H2O + dCMP(2-) ⇌ 2'-deoxycytidine + phosphate  (intracellular)
   Genes: LMOSLCC2479_0129

47. dCDP nucleotidohydrolase, EC 3.6.1.12, 3.6.1.15, 3.6.1.19, 3.6.1.6, 3.6.1.9
   H2O + dCDP ⇌ H(+) + dCMP(2-) + phosphate  (intracellular)
   Genes: LMOSLCC2479_2003

48. ATP:UDP phosphotransferase, EC 2.7.4.6
   H(+) + UDP + ATP ⇌ UTP (3-) + ADP  (intracellular)
   Genes: LMOSLCC2479_1992

49. UTP:L-glutamine amido-ligase (ADP-forming), EC 6.3.4.2
   2 H(+) + CTP(3-) + ADP + L-glutamate + phosphate ⇌ UTP (3-) + H2O + ATP + L-glutamine zwitterion  (intracellular)
   Genes: LMOSLCC2479_2622

50. hydrogen-carbonate:L-glutamine amido-ligase (ADP-forming, carbamate-phosphorylating), EC 6.3.5.5
   H2O + 2 ATP + L-glutamine zwitterion + bicarbonate ⇌ 2 H(+) + carbamoyl phosphate(2-) + 2 ADP + L-glutamate + phosphate  (intracellular)
   Genes: LMOSLCC2479_1899 or LMOSLCC2479_1900

51. carbamoyl-phosphate:L-aspartate carbamoyltransferase, EC 2.1.3.2
   H(+) + N-carbamoyl-L-aspartate(2-) + phosphate ⇌ carbamoyl phosphate(2-) + L-aspartate(1-)  (intracellular)
   Genes: LMOSLCC2479_1902

52. Uridine triphosphate pyrophosphohydrolase, EC 3.1.3.31, 3.1.4.1, 3.6.1.19, 3.6.1.23, 3.6.1.8, 3.6.1.9
   H(+) + diphosphate(3-) + UMP(2-) ⇌ UTP (3-) + H2O  (intracellular)
   Genes: LMOSLCC2479_1236

53. ATP:dUDP phosphotransferase, EC 2.7.4.6
   H(+) + ATP + dUDP ⇌ dUTP(3-) + ADP  (intracellular)
   Genes: LMOSLCC2479_1992

54. dATP:uridine 5'-phosphotransferase, EC 2.7.1.48
   H(+) + dADP + UMP(2-) ⇌ dATP + uridine  (intracellular)
   Genes: LMOSLCC2479_1558

55. dGTP:uridine 5'-phosphotransferase, EC 2.7.1.48
   2 H(+) + dGDP + UMP(2-) ⇌ uridine + dGTP(3-)  (intracellular)
   Genes: LMOSLCC2479_1558

56. dTTP:uridine 5'-phosphotransferase, EC 2.7.1.48
   2 H(+) + dTDP + UMP(2-) ⇌ uridine + dTTP(3-)  (intracellular)
   Genes: LMOSLCC2479_1558

57. deoxythymidine triphosphate:DNA deoxynucleotidyltransferase (DNA-directed), EC 2.7.7.7
   diphosphate(3-) + DNA ⇌ dTTP(3-) + DNA  (intracellular)
   Genes: LMOSLCC2479_0002 or LMOSLCC2479_0161 or LMOSLCC2479_1380 or LMOSLCC2479_1542 or LMOSLCC2479_1627 or LMOSLCC2479_1636 or LMOSLCC2479_2782

58. ATP:dTDP phosphotransferase, EC 2.7.4.6
   H(+) + dTDP + ATP ⇌ dTTP(3-) + ADP  (intracellular)
   Genes: LMOSLCC2479_1992

59. Uridine 5'-monophosphate phosphohydrolase, EC 3.1.3.1, 3.1.3.2, 3.1.3.25, 3.1.3.31, 3.1.3.5, 3.1.4.16
   H2O + UMP(2-) ⇌ uridine + phosphate  (intracellular)
   Genes: LMOSLCC2479_0129

60. Cytidine:orthophosphate alpha-D-ribosyltransferase, EC 2.4.2.2
   cytidine + phosphate ⇌ alpha-D-ribose 1-phosphate(2-) + cytosine  (intracellular)
   Genes: LMOSLCC2479_2056

61. Cytidine ribohydrolase, EC 3.2.2.1, 3.2.2.3, 3.2.2.8
   H2O + cytidine ⇌ beta-D-ribose + cytosine  (intracellular)
   Genes: LMOSLCC2479_2056

62. (S)-dihydroorotate:fumarate oxidoreductase, EC 1.3.98.1
   orotate + succinate(2-) ⇌ (S)-dihydroorotate + fumarate(2-)  (intracellular)
   Genes: LMOSLCC2479_1897

63. (S)-dihydroorotate amidohydrolase, EC 3.5.2.3
   H2O + (S)-dihydroorotate ⇌ H(+) + N-carbamoyl-L-aspartate(2-)  (intracellular)
   Genes: LMOSLCC2479_1901

64. (S)-dihydroorotate:quinone oxidoreductase, EC 1.3.5.2
   orotate + a quinol ⇌ a quinone + (S)-dihydroorotate  (intracellular)
   Genes: LMOSLCC2479_1897

65. (S)-dihydroorotate:NAD+ oxidoreductase, EC 1.3.1.14, 1.3.3.2, 1.3.99.11
   H(+) + NADH(2-) + orotate ⇌ (S)-dihydroorotate + NAD(+)  (intracellular)
   Genes: LMOSLCC2479_1897

66. ATP:CDP phosphotransferase, EC 2.7.4.3, 2.7.4.6
   H(+) + CDP + ATP ⇌ CTP(3-) + ADP  (intracellular)
   Genes: LMOSLCC2479_1992

67. ATP:CMP phosphotransferase, EC 2.7.4.14, 2.7.4.25, 2.7.4.3
   CDP + ADP ⇌ ATP + CMP  (intracellular)
   Genes: LMOSLCC2479_2003

Genes: LMOSLCC2479_2219, LMOSLCC2479_2220, LMOSLCC2479_1373, LMOSLCC2479_2003, LMOSLCC2479_1899, LMOSLCC2479_1900, LMOSLCC2479_1902, LMOSLCC2479_1901, LMOSLCC2479_1897, LMOSLCC2479_1895, LMOSLCC2479_1391, LMOSLCC2479_0258, LMOSLCC2479_0259, LMOSLCC2479_1890, LMOSLCC2479_2623, LMOSLCC2479_2672, LMOSLCC2479_1992, LMOSLCC2479_2622, LMOSLCC2479_1904, LMOSLCC2479_2601, LMOSLCC2479_1558, LMOSLCC2479_0129, LMOSLCC2479_1524, LMOSLCC2479_2056, LMOSLCC2479_2024, LMOSLCC2479_2452, LMOSLCC2479_2539, LMOSLCC2479_0279, LMOSLCC2479_0002, LMOSLCC2479_0161, LMOSLCC2479_1380, LMOSLCC2479_1542, LMOSLCC2479_1627, LMOSLCC2479_1636, LMOSLCC2479_2782, LMOSLCC2479_1544, LMOSLCC2479_1755, LMOSLCC2479_1236, LMOSLCC2479_2770, LMOSLCC2479_2607, LMOSLCC2479_1920, LMOSLCC2479_2016, LMOSLCC2479_1938, LMOSLCC2479_1896, LMOSLCC2479_2400